One subsystem of AGORA2 Escherichia coli 174900, a genome-scale metabolic model of Escherichia coli 174900, version 2.01: 4 reactions and 3 genes.

1. GTP Cyclohydrolase I, EC 3.5.4.16
   GTP + H2O => 7,8-dihydroneopterin 3-triphosphate(4-) + Formate + H+  (cytosol)
   Genes: 1116003.3.2534_1.peg

2. Tetrahydrobiopterin-4A-Carbinolamine Dehydratase
   4a-hydroxytetrahydrobiopterin => 6,7-dihydrobiopterin + H2O  (cytosol)
   Genes: EC174900_RS24500

3. 6, 7-Dihydropteridine Reductase, EC 1.5.1.34
   6,7-dihydrobiopterin + H+ + NADH => NAD+ + 5,6,7,8-tetrahydrobiopterin  (cytosol)
   Genes: EC174900_RS04255

4. NADPH:6, 7-Dihydropteridine Oxidoreductase Ec:1.5.1.34
   6,7-dihydrobiopterin + H+ + NADPH => NADP+ + 5,6,7,8-tetrahydrobiopterin  (cytosol)
   Genes: EC174900_RS04255

Genes: EC174900_RS04255, 1116003.3.2534_1.peg, EC174900_RS24500

Subsystem: Tetrahydrobiopterin metabolism